One subsystem of AGORA 1.03 Streptococcus mutans ATCC 25175, a genome-scale metabolic model of Streptococcus mutans ATCC 25175: 11 reactions and 11 genes.

- alpha-D-Ribose 1-phosphate ⇌ alpha-D-Ribose 5-phosphate in the cytosol. Phosphopentomutase (EC 5.4.2, 5.4.2.2, 5.4.2.7), encoded by g.31498.CDS.1723.
- ATP + alpha-D-Ribose 5-phosphate ⇌ AMP + H+ + 5-Phospho-alpha-D-ribose 1-diphosphate in the cytosol. Phosphoribosylpyrophosphate Synthetase (EC 2.7.6.1), encoded by g.31498.CDS.908 or g.31498.CDS.778.
- alpha-D-Ribose 5-phosphate ⇌ D-ribulose 5-phosphate(2-) in the cytosol. Ribose-5-Phosphate Isomerase (EC 5.3.1.6), encoded by 1257041.3.peg.1101.
- D-ribulose 5-phosphate(2-) ⇌ D-xylulose 5-phosphate(2-) in the cytosol. Ribulose 5-Phosphate 3-Epimerase (EC 5.1.3.1), encoded by g.31498.CDS.151 or g.31498.CDS.1074.
- alpha-D-Ribose 5-phosphate + D-xylulose 5-phosphate(2-) ⇌ Glyceraldehyde 3-phosphate + Sedoheptulose 7-phosphate in the cytosol. Transketolase (EC 2.2.1.1), encoded by 1257041.3.peg.254.
- 2-deoxy-D-ribose 5-phosphate(2-) ⇌ acetaldehyde + Glyceraldehyde 3-phosphate in the cytosol. 2-Deoxy-D-ribose-5-phosphate acetaldehyde-lyase, encoded by g.31498.CDS.1421.
- Glyceraldehyde 3-phosphate + Sedoheptulose 7-phosphate ⇌ D-Erythrose 4-phosphate + D-Fructose 6-phosphate in the cytosol. Transaldolase (EC 2.2.1.2), encoded by 1257041.3.peg.437.
- Sedoheptulose 1,7-bisphosphate ⇌ Dihydroxyacetone phosphate + D-Erythrose 4-phosphate in the cytosol. Sedoheptulose 1,7-bisphosphate D-glyceraldehyde-3-phosphate-lyase (EC 4.1.2, 4.1.2.13), encoded by g.31498.CDS.352.
- D-Erythrose 4-phosphate + D-xylulose 5-phosphate(2-) ⇌ D-Fructose 6-phosphate + Glyceraldehyde 3-phosphate in the cytosol. Transketolase (EC 2.2.1.1), encoded by 1257041.3.peg.254.
- ATP + Sedoheptulose 7-phosphate → ADP + H+ + Sedoheptulose 1,7-bisphosphate in the cytosol. ATPSedoheptulose 7-phosphate 1-phosphotransferase (EC 2.7.1, 2.7.1.11), encoded by g.31498.CDS.1302.
- 2-Deoxy-D-ribose 1-phosphate ⇌ 2-deoxy-D-ribose 5-phosphate(2-) in the cytosol. 2-Deoxy-D-Ribose 1-Phosphate 1, 5-Phosphomutase Ec:5.4.2.7, encoded by g.31498.CDS.1723.

Subsystem: Pentose phosphate pathway